A KEGG organism pathway
Organism: Candidatus Nesciobacter abundans (Prokaryotes > Bacteria > Alphaproteobacteria > Nesciobacter)
Genes are placed on KEGG's reference pathway by orthology. The organism may not use every step.
Only part of this genome's gene assignments is listed here.

Reactions:
* D-Fructose 6-phosphate => D-Glucosamine 6-phosphate. L-Glutamine + D-Fructose 6-phosphate <=> L-Glutamate + D-Glucosamine 6-phosphate (R00768, EC 2.6.1.16). Catalysed by glutamine---fructose-6-phosphate transaminase (isomerizing): glmS (FZC36_02525).
* UDP-N-acetyl-3-(1-carboxyvinyl)-D-glucosamine => UDP-N-acetylmuramate. UDP-N-acetylmuramate + NAD+ <=> UDP-N-acetyl-3-(1-carboxyvinyl)-D-glucosamine + NADH + H+ (R03191, EC 1.3.1.98). Catalysed by UDP-N-acetylmuramate dehydrogenase: murB (FZC36_00080).
* UDP-N-acetyl-3-(1-carboxyvinyl)-D-glucosamine => UDP-N-acetylmuramate. UDP-N-acetylmuramate + NADP+ <=> UDP-N-acetyl-3-(1-carboxyvinyl)-D-glucosamine + NADPH + H+ (R03192, EC 1.3.1.98). Catalysed by UDP-N-acetylmuramate dehydrogenase: murB.
* D-Mannose 6-phosphate <=> D-Mannose 1-phosphate (R01818, EC 5.4.2.8). Catalysed by phosphomannomutase: FZC36_01410.

This pathway is Biosynthesis of nucleotide sugars - Candidatus Nesciobacter abundans.
KEGG pathway nabu01250
Class: Pathway map
